Ubiquinone and other terpenoid-quinone biosynthesis in Paenibacillus polymyxa (strain E681)
Subsystem of Path2Models BMID000000141863, a genome-scale metabolic model of Paenibacillus polymyxa (strain E681). It holds 17 reactions and 13 genes.
The model assigns no subsystems; reactions are grouped by the KEGG pathway of their KEGG reaction, so a group may be only a fragment of its pathway. Arrows are two-way because the pipeline did not curate directions.

reaction | equation | compartment | EC | gene rule | PMID
MNXR18370_i: 2-polyprenylphenol,NADPH:oxygen oxidoreductase (6-hydroxylating) | H2O + NADP(+) + 2-Polyprenyl-6-hydroxyphenol <=> H(+) + dioxygen + 2-Polyprenylphenol + NADPH | intracellular | - | PPE_04535 | -
MNXR59754_i: 4-hydroxy-3-polyprenylbenzoate carboxy-lyase | H(+) + 4-Hydroxy-3-polyprenylbenzoate <=> CO(2) + 2-Polyprenylphenol | intracellular | 4.1.1.- | PPE_00383 or PPE_02749 | -
MNXR3978_i: 3-octaprenyl-4-hydroxybenzoate carboxy-lyase | H(+) + 4-hydroxy-3-octaprenylbenzoate <=> CO(2) + 2-octaprenylphenol | intracellular | 4.1.1.- | PPE_00383 or PPE_02749 or MetaCyc_GH6J_3895_MONOMER | -
MNXR15867_i: R04987 | 3-(all-trans-octaprenyl)benzene-1,2-diol + H2O + NADP(+) <=> H(+) + 2-octaprenylphenol + dioxygen + NADPH | intracellular | 1.14.13.- | PPE_04535 or MetaCyc_GH6J_4517_MONOMER | -
MNXR60302_i: R06859 | H(+) + Phylloquinone + S-adenosyl-L-homocysteine <=> S-adenosyl-L-methionine + demethylphylloquinone | intracellular | 2.1.1.163 | PPE_02751 | -
MNXR59755_i: S-adenosyl-L-methione:demethylmenaquinone methyltransferase | H(+) + S-adenosyl-L-homocysteine + Menaquinone <=> S-adenosyl-L-methionine + 2-Demethylmenaquinone | intracellular | 2.1.1.163 | PPE_02751 | -
MNXR60917_i: R08774 | S-adenosyl-L-homocysteine + 2-Polyprenyl-3-methyl-6-methoxy-1,4-benzoquinone <=> S-adenosyl-L-methionine + 2-Polyprenyl-6-methoxy-1,4-benzoquinone | intracellular | 2.1.1.201 | PPE_02751 | -
MNXR56039_i: methyltransferase | H(+) + S-adenosyl-L-homocysteine + 2-Octaprenyl-3-methyl-6-methoxy-1,4-benzoquinone <=> S-adenosyl-L-methionine + 6-methoxy-2-octaprenyl-1,4-benzoquinone | intracellular | 2.1.1.163, 2.1.1.201 | PPE_02751 | -
MNXR3953_i: S-adenosyl-L-methionine:3-(all-trans-octaprenyl)benzene-1,2-diol 2-O-methyltransferase | H(+) + 2-methoxy-6-(all-trans-octaprenyl)phenol + S-adenosyl-L-homocysteine <=> S-adenosyl-L-methionine + 3-(all-trans-octaprenyl)benzene-1,2-diol | intracellular | 2.1.1.222, 2.1.1.64 | MetaCyc_GH6J_115_MONOMER | -
MNXR59431_i: NADH:menaquinone oxidoreductase | H(+) + NADH(2-) + Menaquinone <=> NAD(+) + Menaquinol | intracellular | 1.6.5.2 | PPE_00661 or PPE_01828 | -
MNXR56398_i: NADH:phylloquinone oxidoreductase | H(+) + NADH(2-) + Phylloquinone <=> phyllohydroquinone + NAD(+) | intracellular | 1.6.5.2 | PPE_00661 or PPE_01828 | -
MNXR32524_i: L-tyrosine:2-oxoglutarate aminotransferase | 2-oxoglutarate + L-tyrosine zwitterion <=> 3-(4-hydroxyphenyl)pyruvate + L-glutamate | intracellular | 2.6.1.1, 2.6.1.5, 2.6.1.57, 2.6.1.9 | PPE_02735 | -
MNXR3070_i: chorismate hydroxymutase | chorismate(2-) <=> isochorismate(2-) | intracellular | 5.4.4.2, 5.4.99.6 | MetaCyc_GH6J_2733_MONOMER | -
MNXR59756_i: Polyisopentenylpyrolinate:4-hydroxybenzoate nonaprenyltransferase | H(+) + diphosphate(3-) + 4-Hydroxy-3-polyprenylbenzoate <=> 4-hydroxybenzoate + all-trans-Polyprenyl diphosphate | intracellular | 2.5.1.-, 2.5.1.39 | PPE_02750 | -
MNXR55621_i: all-trans-octaprenyl-diphosphate:4-hydroxybenzoate 3-octaprenyltransferase | 4-hydroxybenzoate + all-trans-Octaprenyl diphosphate <=> diphosphate(3-) + 4-hydroxy-3-octaprenylbenzoate | intracellular | 2.5.1.-, 2.5.1.39 | PPE_02750 | -
MNXR59898_i: R05616 | all-trans-Hexaprenyl diphosphate + 4-hydroxybenzoate <=> diphosphate(3-) + 3-hexaprenyl-4-hydroxybenzoate | intracellular | 2.5.1.-, 2.5.1.39 | MetaCyc_GH6J_2742_MONOMER | -
MNXR58354_i: solanesyl-diphosphate:4-hydroxybenzoate nonaprenyltransferase | H(+) + diphosphate(3-) + nonaprenyl-4-hydroxybenzoate <=> 4-hydroxybenzoate + Solanesyl diphosphate | intracellular | 2.5.1.39 | - | -

Genes: PPE_04535, MetaCyc_GH6J_4517_MONOMER, PPE_00383, PPE_02749, MetaCyc_GH6J_3895_MONOMER, PPE_02750, PPE_02751, PPE_00661, PPE_01828, PPE_02735, MetaCyc_GH6J_2742_MONOMER, MetaCyc_GH6J_2733_MONOMER, MetaCyc_GH6J_115_MONOMER